C_beijerinckii_791 (DriesClose/Validation-PaRMMoSaHN): D-phenylglycine degradation
Organism: an organism or community that the file does not name
9 reactions and 7 genes.

reaction | equation | compartment | EC | gene rule | PMID
rxn01294_c0: benzoylformate carboxy-lyase (benzaldehyde-forming) | H+ + Benzoylformate => CO2 + Benzaldehyde | cytosol | 4.1.1.7 | HFBJIN_01280 | -
rxn01032_c0: Benzaldehyde:NAD+ oxidoreductase | H2O + NAD + Benzaldehyde <=> 2 H+ + NADH + Benzoate | cytosol | 1.2.1.29 | HFBJIN_04055 or HFBJIN_10130 or HFBJIN_11770 or HFBJIN_13430 or HFBJIN_25270 | -
rxn02956_c0: D-4-Hydroxyphenylglycine:2-oxoglutarate aminotransferase | 2-Oxoglutarate + D-4-Hydroxyphenylglycine <=> L-Glutamate + 4-Hydroxybenzoylformate | cytosol | 2.6.1.72 | HFBJIN_07195 | -
rxn01933_c0: 4-Hydroxybenzoylformate carboxy-lyase | H+ + 4-Hydroxybenzoylformate => CO2 + p-Hydroxybenzaldehyde | cytosol | 4.1.1.7 | HFBJIN_01280 | -
rxn00957_c0: 4-hydroxybenzaldehyde:NAD+ oxidoreductase | H2O + NAD + p-Hydroxybenzaldehyde <=> 2 H+ + NADH + 4-Hydroxybenzoate | cytosol | 1.2.1.64 | HFBJIN_04055 or HFBJIN_11770 or HFBJIN_13430 or HFBJIN_25270 | -
rxn03601_c0: p-Methylbenzaldehyde:NADP+ oxidoreductase | H2O + NADP + p-Tolualdehyde <=> 2 H+ + NADPH + Toluate | cytosol | 1.2.1.7 | HFBJIN_04055 or HFBJIN_10130 or HFBJIN_11770 or HFBJIN_13430 or HFBJIN_25270 | -
rxn03934_c0: rxn03934 | H2O + NADP + o-Tolualdehyde <=> 2 H+ + NADPH + o-Toluate | cytosol | 1.2.1.7 | HFBJIN_04055 or HFBJIN_10130 or HFBJIN_11770 or HFBJIN_13430 or HFBJIN_25270 | -
rxn03935_c0: rxn03935 | H2O + NADP + m-Tolualdehyde <=> 2 H+ + NADPH + m-toluate | cytosol | 1.2.1.7 | HFBJIN_04055 or HFBJIN_10130 or HFBJIN_11770 or HFBJIN_13430 or HFBJIN_25270 | -
rxn07482_c0: 3-hydroxybenzaldehyde:NAD+ oxidoreductase | H2O + NAD + 3-Hydroxybenzaldehyde <=> 2 H+ + NADH + 3-Hydroxybenzoate | cytosol | 1.2.1.64 | HFBJIN_04055 or HFBJIN_11770 or HFBJIN_13430 or HFBJIN_25270 | -

Genes: HFBJIN_04055, HFBJIN_11770, HFBJIN_13430, HFBJIN_25270, HFBJIN_10130, HFBJIN_01280, HFBJIN_07195